Inorganic Ion Transport and Metabolism in an organism or community that the file does not name
Subsystem of 142 (SBRG/bigg_models), a genome-scale metabolic model of an organism or community that the file does not name. It holds 118 reactions and 80 genes.

- H+ [extracellular] + silver [cytosol] -> H+ [cytosol] + silver [extracellular]. Silver transport out via proton antiport, encoded by EcolC_3074 and EcolC_3073 and EcolC_3072 and EcolC_3071.
- FADH2 + 2 Aerobactin -> 2 H+ + 2 aerobactin minus Fe3 + 2 Fe2+ + FAD in the cytosol. Aerobactin reductase, no gene assigned.
- H+ [periplasm] + aerobactin minus Fe3 [cytosol] -> H+ [cytosol] + aerobactin minus Fe3 [periplasm]. Aerobactin secretion (to periplasm), no gene assigned.
- H+ [periplasm] + Fe2+ [cytosol] -> H+ [cytosol] + Fe2+ [periplasm]. Iron (Fe+2) transport out via proton antiport (periplasm), encoded by EcolC_4103.
- ATP [cytosol] + Fe2+ [periplasm] + H2O [cytosol] -> H+ [cytosol] + Phosphate [cytosol] + ADP [cytosol] + Fe2+ [cytosol]. Iron (II) transport via ABC system (periplasm), encoded by EcolC_0304.
- H+ [periplasm] + Fe2+ [periplasm] -> H+ [cytosol] + Fe2+ [cytosol]. Iron (II) transport in via proton symport (periplasm), encoded by EcolC_1278.
- Fe2+ [periplasm] -> Fe2+ [cytosol]. Iron (+2) transport in via permease (no H+), encoded by EcolC_0658.
- 4 H+ + 4 Fe2+ + O2 -> 4 Fe3+ + 2 H2O in the periplasm. Ferroxidase (EC 1.16.3.1), encoded by EcolC_3536.
- Fe3+ [periplasm] + H2O [cytosol] + ATP [cytosol] -> H+ [cytosol] + Phosphate [cytosol] + ADP [cytosol] + Fe3+ [cytosol]. Iron (III) transport via ABC system (periplasm to cytoplasm) (EC 3.6.3.30), no gene assigned.
- 2 Aerobactin + Reduced FMN -> 2 H+ + FMN + 2 aerobactin minus Fe3 + 2 Fe2+ in the cytosol. Aerobactin reductase, no gene assigned.
- Reduced riboflavin + 2 Aerobactin -> 2 aerobactin minus Fe3 + 2 H+ + Riboflavin + 2 Fe2+ in the cytosol. Aerobactin reductase, no gene assigned.
- aerobactin minus Fe3 + Fe3+ -> Aerobactin in the extracellular. Aerobactin Fe-loading reaction (spontaneous), spontaneous (no gene).
- Calcium [cytosol] + H+ [periplasm] -> H+ [cytosol] + Calcium [periplasm]. Calcium (Ca+2) transport out via proton antiport (periplasm), encoded by EcolC_2407.
- Sodium [periplasm] + Calcium [cytosol] <-> Sodium [cytosol] + Calcium [periplasm]. Calcium / sodium antiporter (1:1), encoded by EcolC_0504.
- H+ [cytosol] + 2 Chloride [periplasm] -> H+ [periplasm] + 2 Chloride [cytosol]. Chloride transport out via proton antiport (2:1) (periplasm), encoded by EcolC_3504 or EcolC_2038.
- FADH2 + 2 coprogen -> 2 H+ + 2 coprogen unloaded (no Fe(III)) + FAD + 2 Fe2+ in the cytosol. Coprogen(Fe(III)) reductase, no gene assigned.
- H+ [periplasm] + coprogen unloaded (no Fe(III)) [cytosol] -> H+ [cytosol] + coprogen unloaded (no Fe(III)) [periplasm]. Coprogen unloaded secretion, no gene assigned.
- H+ [periplasm] + coprogen unloaded (no Fe(III)) [periplasm] -> H+ [cytosol] + coprogen unloaded (no Fe(III)) [extracellular]. Coprogen unloaded secretion (extracellular), no gene assigned.
- Fe3+ + coprogen unloaded (no Fe(III)) -> coprogen in the extracellular. Coprogen Fe-loading reaction (spontaneaous), spontaneous (no gene).
- 2 coprogen + Reduced FMN -> 2 H+ + FMN + 2 coprogen unloaded (no Fe(III)) + 2 Fe2+ in the cytosol. Coprogen(Fe(III)) reductase, no gene assigned.
- 2 coprogen + Reduced riboflavin -> 2 H+ + Riboflavin + 2 coprogen unloaded (no Fe(III)) + 2 Fe2+ in the cytosol. Coprogen(Fe(III)) reductase, no gene assigned.
- H2O [cytosol] + ATP [cytosol] + Cu+ [cytosol] -> ADP [cytosol] + Phosphate [cytosol] + Cu+ [periplasm] + H+ [cytosol]. Copper (Cu +1) ABC transporter (periplasm) (EC 3.6.3.54), encoded by EcolC_3132.
- 4 H+ + 4 Cu+ + O2 -> 4 Cu2+ + 2 H2O in the periplasm. Cuprous Oxidase (Cu+1) (EC 1.16.3), encoded by EcolC_3536.
- Cu2+ [periplasm] -> Cu2+ [cytosol]. Copper transport in via permease (no H+), encoded by EcolC_0658.
- ATP [cytosol] + H2O [cytosol] + Cu2+ [cytosol] -> ADP [cytosol] + Cu2+ [periplasm] + Phosphate [cytosol] + H+ [cytosol]. Copper (Cu+2) ABC transporter (periplasm) (EC 3.6.3, 3.6.3.4), encoded by EcolC_0247.
- Thiosulfate + Hydrogen cyanide -> H+ + Thiocyanate + Sulfite in the periplasm. Cyanide sulfurtransferase (periplasmic) (EC 2.8.1.1), encoded by EcolC_2317.
- Isethionic acid + O2 + Reduced FMN -> Sulfite + H2O + H+ + FMN + Glycolaldehyde in the cytosol. FMNH2-dependent monooxygenase (EC 1.14.14.5), encoded by EcolC_2661.
- methanesulfonate + O2 + Reduced FMN -> H+ + H2O + Sulfite + FMN + Formaldehyde in the cytosol. FMNH2-dependent monooxygenase (methanesulfonate) (EC 1.14.14.34, 1.14.14.5, 1.14.14.), encoded by EcolC_2661.
- ethanesulfonate + Reduced FMN + O2 -> Acetaldehyde + FMN + H2O + H+ + Sulfite in the cytosol. FMNH2-dependent monooxygenase (ethanesulfonate), encoded by EcolC_2661.
- Reduced FMN + O2 + butanesulfonate -> Butanal + H+ + Sulfite + H2O + FMN in the cytosol. FMNH2-dependent monooxygenase (butanesulfonate) (EC 1.14.14.5), encoded by EcolC_2661.
- sulfoacetate + O2 + Reduced FMN -> H+ + Sulfite + Glyoxylate + H2O + FMN in the cytosol. FMNH2-dependent monooxygenase (sulfoacetate), encoded by EcolC_2661.
- H2O [cytosol] + Fe(III)dicitrate [periplasm] + ATP [cytosol] -> H+ [cytosol] + ADP [cytosol] + 2 Citrate [cytosol] + Phosphate [cytosol] + Fe3+ [cytosol]. Iron transport from ferric-dicitrate via ABC system (periplasm), encoded by EcolC_0742 and EcolC_0741 and EcolC_0740 and EcolC_0739.
- ATP [cytosol] + H2O [cytosol] + ferric 2,3-dihydroxybenzoylserine [periplasm] -> Phosphate [cytosol] + ADP [cytosol] + H+ [cytosol] + ferric 2,3-dihydroxybenzoylserine [cytosol]. Ferric 2,3-dihydroxybenzoylserine transport via ABC system (periplasm), encoded by EcolC_3052 and EcolC_3056 and EcolC_3054 and EcolC_3055.
- ferric 2,3-dihydroxybenzoylserine -> 2,3-dihydroxybenzoylserine + Fe3+ in the cytosol. Release of Fe(III) from ferric 2,3-dihydroxybenzoylserine, no gene assigned.
- H2O [cytosol] + ATP [cytosol] + Fe(III)hydroxamate [periplasm] -> ADP [cytosol] + H+ [cytosol] + Phosphate [cytosol] + Fe(III)hydroxamate [cytosol]. Ferric-dicitrate transport via ABC system (periplasm), encoded by EcolC_3506 and EcolC_3508 and EcolC_3507.
- FADH2 + 2 Fe(III)hydroxamate -> 2 H+ + FAD + 2 Fe(III)hydoxamate, unloaded + 2 Fe2+ in the cytosol. Fe(III)hydroxamate reductase, no gene assigned.
- H+ [periplasm] + Fe(III)hydoxamate, unloaded [cytosol] -> H+ [cytosol] + Fe(III)hydoxamate, unloaded [periplasm]. Fe(III)hydroxamate unloaded secretion, no gene assigned.
- H+ [periplasm] + Fe(III)hydoxamate, unloaded [periplasm] -> Fe(III)hydoxamate, unloaded [extracellular] + H+ [cytosol]. Fe(III)hydroxamate unloaded secretion (extracellular), no gene assigned.
- Fe3+ + Fe(III)hydoxamate, unloaded -> Fe(III)hydroxamate in the extracellular. Fe(III) hydroxamate Fe-loading reaction (spontaneaous), spontaneous (no gene).
- 2 Fe(III)hydroxamate + Reduced FMN -> 2 H+ + FMN + 2 Fe(III)hydoxamate, unloaded + 2 Fe2+ in the cytosol. Fe(III)hydroxamate reductase, no gene assigned.
- Reduced riboflavin + 2 Fe(III)hydroxamate -> 2 H+ + 2 Fe(III)hydoxamate, unloaded + 2 Fe2+ + Riboflavin in the cytosol. Fe(III)hydroxamate reductase, no gene assigned.
- ATP [cytosol] + H2O [cytosol] + Ferrichrome [periplasm] -> Phosphate [cytosol] + H+ [cytosol] + ADP [cytosol] + Ferrichrome [cytosol]. Ferrichrome transport via ABC system (periplasm) (EC 3.6.3.34), encoded by EcolC_3506 and EcolC_3508 and EcolC_3507.
- FADH2 + 2 Ferrichrome -> 2 H+ + FAD + 2 Ferrichrome minus Fe(III) + 2 Fe2+ in the cytosol. Ferrichrome reductase, no gene assigned.
- H+ [periplasm] + Ferrichrome minus Fe(III) [cytosol] -> H+ [cytosol] + Ferrichrome minus Fe(III) [periplasm]. Ferrichrome (minus Fe) secretion (to periplasm), no gene assigned.
- Ferrichrome minus Fe(III) [periplasm] + H+ [periplasm] -> H+ [cytosol] + Ferrichrome minus Fe(III) [extracellular]. Ferrichrome (minus Fe) secretion (to extracellular), no gene assigned.
- Fe3+ + Ferrichrome minus Fe(III) -> Ferrichrome in the extracellular. Ferrichrome Fe(III)-loading reaction (spontaneous), spontaneous (no gene).
- 2 Ferrichrome + Reduced FMN -> 2 H+ + FMN + 2 Ferrichrome minus Fe(III) + 2 Fe2+ in the cytosol. Ferrichrome reductase, no gene assigned.
- 2 Ferrichrome + Reduced riboflavin -> 2 H+ + Riboflavin + 2 Ferrichrome minus Fe(III) + 2 Fe2+ in the cytosol. Ferrichrome reductase, no gene assigned.
- Fe-enterobactin [periplasm] + H2O [cytosol] + ATP [cytosol] -> Phosphate [cytosol] + Fe-enterobactin [cytosol] + H+ [cytosol] + ADP [cytosol]. Fe-enterobactin transport via ABC system (periplasm) (EC 3.6.3.34), encoded by EcolC_3052 and EcolC_3056 and EcolC_3054 and EcolC_3055.
- 3 H2O + Fe-enterobactin -> 3 H+ + 3 2,3-dihydroxybenzoylserine + Fe3+ in the cytosol. Enterochelin Esterase (Fe containing), encoded by EcolC_3060.
- 2 Fe-enterobactin + FADH2 -> 2 H+ + 2 Enterochelin + 2 Fe2+ + FAD in the cytosol. Fe-enterobactin reduction (Fe(III)-unloading), no gene assigned.
- Enterochelin + 3 H2O -> 3 H+ + 3 2,3-dihydroxybenzoylserine in the cytosol. Enterochelin Esterase (EC 3.1.1), encoded by EcolC_3060.
- Enterochelin + H2O -> 2-3-dihydroxybenzoylserine trimer in the cytosol. Enterobactin hydrolase, encoded by EcolC_3060.
- 2 Fe-enterobactin + Reduced FMN -> 2 H+ + 2 Enterochelin + FMN + 2 Fe2+ in the cytosol. Fe-enterobactin reduction (Fe(III)-unloading), no gene assigned.
- Reduced riboflavin + 2 Fe-enterobactin -> 2 H+ + 2 Enterochelin + Riboflavin + 2 Fe2+ in the cytosol. Fe-enterobactin reduction (Fe(III)-unloading), no gene assigned.
- H+ [periplasm] + Enterochelin [periplasm] -> H+ [cytosol] + Enterochelin [extracellular]. Enterochelin transport (secretion periplasm), encoded by EcolC_0662.
- Enterochelin + Fe3+ -> Fe-enterobactin in the extracellular. Enterobactin Fe(III) binding (spontaneous), spontaneous (no gene).
- ferroxamine [periplasm] + ATP [cytosol] + H2O [cytosol] -> ADP [cytosol] + H+ [cytosol] + ferroxamine [cytosol] + Phosphate [cytosol]. Ferroxamine transport via ABC system (periplasm), encoded by EcolC_3506 and EcolC_3508 and EcolC_3507.
- 2 ferroxamine + FADH2 -> 2 ferroxamine minus Fe(3) + FAD + 2 H+ + 2 Fe2+ in the cytosol. Ferroxamine reductase, encoded by EcolC_3688.
- H+ [periplasm] + ferroxamine minus Fe(3) [cytosol] -> H+ [cytosol] + ferroxamine minus Fe(3) [periplasm]. Ferroxamine (minus Fe3) secretion (to periplasm), no gene assigned.
- ferroxamine minus Fe(3) [periplasm] + H+ [periplasm] -> H+ [cytosol] + ferroxamine minus Fe(3) [extracellular]. Ferroxamine (minus Fe3) secretion (to extracellular), no gene assigned.
- Fe3+ + ferroxamine minus Fe(3) -> ferroxamine in the extracellular. Ferroxamine Fe3-loading reaction (spontaneous), spontaneous (no gene).
- 2 ferroxamine + Reduced FMN -> 2 H+ + 2 ferroxamine minus Fe(3) + FMN + 2 Fe2+ in the cytosol. Ferroxamine reductase, encoded by EcolC_3688.
- 2 ferroxamine + Reduced riboflavin -> Riboflavin + 2 ferroxamine minus Fe(3) + 2 H+ + 2 Fe2+ in the cytosol. Ferroxamine reductase, encoded by EcolC_3688.
- 2 O2 + Hydrogen sulfide -> Sulfate + 2 H+ in the cytosol. Hydrogen sulfide oxidation, no gene assigned.
- Hg2+ [cytosol] + ATP [cytosol] + H2O [cytosol] -> H+ [cytosol] + Phosphate [cytosol] + ADP [cytosol] + Hg2+ [periplasm]. Mercury (Hg+2) ABC transporter (periplasm), encoded by EcolC_0247.
- H+ [periplasm] + Hg2+ [cytosol] -> H+ [cytosol] + Hg2+ [periplasm]. Mercury (Hg+2) transport out via proton antiport (periplasm), encoded by EcolC_4103.
- 2 H+ [cytosol] + magnesium [periplasm] <-> magnesium [cytosol] + 2 H+ [periplasm]. Magnesium (Mg+2) transport in/out via proton antiport (periplasm), no gene assigned.
- magnesium [periplasm] -> magnesium [cytosol]. Magnesium (+2) transport in via diffusion, encoded by EcolC_4192.
- ATP [cytosol] + H2O [cytosol] + magnesium [periplasm] -> Phosphate [cytosol] + ADP [cytosol] + H+ [cytosol] + magnesium [cytosol]. Magnesium (Mg+2) ABC transporter (ubtake, periplasm) (EC 3.6.3.2), encoded by EcolC_3769.
- H2O [cytosol] + Molybdate [periplasm] + ATP [cytosol] -> ADP [cytosol] + Molybdate [cytosol] + H+ [cytosol] + Phosphate [cytosol]. Molybdate transport via ABC system (periplasm) (EC 3.6.3.29), encoded by (EcolC_2899 and EcolC_2898 and EcolC_2897) or (EcolC_1257 and EcolC_1255 and EcolC_1256 and EcolC_4101) or (EcolC_1257 and EcolC_1254 and EcolC_1255 and EcolC_1256).
- Nitrous oxide [periplasm] <-> Nitrous oxide [cytosol]. Nitrious oxide transport (diffusion), spontaneous (no gene).
- 3 H+ [periplasm] + 2 Sodium [cytosol] -> 2 Sodium [periplasm] + 3 H+ [cytosol]. Sodium proton antiporter (H:NA is 1.5) (periplasm), encoded by EcolC_2439.
- 2 H+ [periplasm] + Sodium [cytosol] -> 2 H+ [cytosol] + Sodium [periplasm]. Sodium proton antiporter (H:NA is 2) (periplasm), encoded by EcolC_3638.
- H+ [periplasm] + Sodium [cytosol] -> Sodium [periplasm] + H+ [cytosol]. Sodium transport out via proton antiport (cytoplasm to periplasm), encoded by EcolC_2800 or EcolC_2407.
- Ammonium [periplasm] <-> Ammonium [cytosol]. Ammonia reversible transport (periplasm), encoded by EcolC_3164 (can also be spontaneous).
- Nitric oxide [periplasm] <-> Nitric oxide [cytosol]. NO transport (diffusion), spontaneous (no gene).
- O2 [periplasm] <-> O2 [cytosol]. O2 transport via diffusion (periplasm), spontaneous (no gene).
- H+ [periplasm] + Phosphate [periplasm] <-> H+ [cytosol] + Phosphate [cytosol]. Phosphate reversible transport via symport (periplasm), encoded by EcolC_0706 or EcolC_0223.
- ATP [cytosol] + H2O [cytosol] + Phosphate [periplasm] -> ADP [cytosol] + 2 Phosphate [cytosol] + H+ [cytosol]. Phosphate transport via ABC system (uptake, periplasm) (EC 3.6.3.27), encoded by EcolC_4268 and EcolC_4269 and EcolC_4267 and EcolC_4266.
- 2 H+ [periplasm] + Selenate [periplasm] -> 2 H+ [cytosol] + Selenate [cytosol]. Selenate transport via proton symport (periplasm), encoded by EcolC_1257 and EcolC_1254 and EcolC_1255 and EcolC_1256.
- Menaquinol 8 + Selenate -> H2O + selenite + Menaquinone 8 in the cytosol. Selenate reductase, encoded by EcolC_2043 and EcolC_2042 and EcolC_2041 and EcolC_2040.
- 2 H+ + selenite + 4 Reduced glutathione -> 3 H2O + Selenodiglutathione + Oxidized glutathione in the cytosol. Selenate glutathione reductase, no gene assigned.
- H+ + Selenodiglutathione + NADPH -> NADP+ + Glutathiolselenolate + Reduced glutathione in the cytosol. Selenate glutathione reductase II, no gene assigned.
- Glutathiolselenolate + NADPH -> NADP+ + Reduced glutathione + Selenide in the cytosol. Selenate glutathione reductase III, no gene assigned.
- arsenate + 2 Reduced glutathione -> H2O + arsenite + Oxidized glutathione in the cytosol. Arsenate reductase (EC 1.20.4.1), encoded by EcolC_0213 and EcolC_2536.
- H+ [periplasm] + selenite [periplasm] -> H+ [cytosol] + selenite [cytosol]. Selenite transport via proton symport (periplasm), encoded by EcolC_1257 and EcolC_1254 and EcolC_1255 and EcolC_1256.
- sulfur dioxide [periplasm] <-> sulfur dioxide [cytosol]. SO2 transport via diffusion (periplasm), spontaneous (no gene).
- H+ [periplasm] + Sulfate [periplasm] -> H+ [cytosol] + Sulfate [cytosol]. Sulfate transport in via proton symport (periplasm to cytoplasm), encoded by EcolC_2420.
- Sulfate [periplasm] + ATP [cytosol] + H2O [cytosol] -> Phosphate [cytosol] + H+ [cytosol] + Sulfate [cytosol] + ADP [cytosol]. Sulfate transport via ABC system (periplasm) (EC 3.6.3.25), encoded by (EcolC_1257 and EcolC_1254 and EcolC_1255 and EcolC_1256) or (EcolC_2899 and EcolC_2898 and EcolC_2897) or (EcolC_1257 and EcolC_1255 and EcolC_1256 and EcolC_4101).
- Thiosulfate [periplasm] + H2O [cytosol] + ATP [cytosol] -> Phosphate [cytosol] + H+ [cytosol] + ADP [cytosol] + Thiosulfate [cytosol]. Thiosulfate transport via ABC system (periplasm) (EC 3.6.3.25), encoded by (EcolC_1257 and EcolC_1254 and EcolC_1255 and EcolC_1256) or (EcolC_1257 and EcolC_1255 and EcolC_1256 and EcolC_4101).
- H2O [cytosol] + ATP [cytosol] + tungstate [periplasm] -> H+ [cytosol] + Phosphate [cytosol] + ADP [cytosol] + tungstate [cytosol]. Tungstate transport via ABC system (periplasm) (EC 3.6.3.55), encoded by EcolC_2899 and EcolC_2898 and EcolC_2897.
- Enterochelin [periplasm] + H+ [periplasm] -> Enterochelin [extracellular] + H+ [cytosol]. ENTERtex, encoded by EcolC_0662.
- H2O [cytosol] + ATP [cytosol] + Salmochelin-S4-Fe-III [periplasm] -> H+ [cytosol] + ADP [cytosol] + Phosphate [cytosol] + Salmochelin-S4-Fe-III [cytosol]. Salmochelin S4 Fe III transport via ABC system periplasm, encoded by EcolC_3052 and EcolC_3056 and EcolC_3054 and EcolC_3055.
- Fe3+ + Salmochelin-S4 -> Salmochelin-S4-Fe-III in the extracellular. Salmochelin S4 Fe III binding spontaneous, spontaneous (no gene).
- Fe3+ + Salmochelin-S2 -> Salmochelin-S2-Fe-III in the extracellular. Salmochelin s2 Fe III sequestration, spontaneous (no gene).
- Salmochelin-S2-Fe-III [periplasm] + ATP [cytosol] + H2O [cytosol] -> Phosphate [cytosol] + Salmochelin-S2-Fe-III [cytosol] + H+ [cytosol] + ADP [cytosol]. Salmochelin s2 Fe III transport via ABC system periplasm, encoded by EcolC_3052 and EcolC_3056 and EcolC_3054 and EcolC_3055.
- H2O [cytosol] + ATP [cytosol] + Cadmium [cytosol] -> Phosphate [cytosol] + ADP [cytosol] + H+ [cytosol] + Cadmium [periplasm]. Cadmium (Cd+2) ABC transporter (periplasm) (EC 3.6.3.3, 3.6.3.46), encoded by EcolC_0247.
- Cadmium [periplasm] -> Cadmium [cytosol]. Cadmium (+2) transport in via permease (no H+), encoded by EcolC_0658.
- H+ [periplasm] + Cadmium [cytosol] -> H+ [cytosol] + Cadmium [periplasm]. Cadmium (Cd+2) transport out via proton antiport (periplasm), encoded by EcolC_4103 or EcolC_2910.
- Co2+ [cytosol] + ATP [cytosol] + H2O [cytosol] -> ADP [cytosol] + Phosphate [cytosol] + H+ [cytosol] + Co2+ [periplasm]. Cobalt (Co+2) ABC transporter (periplasm), encoded by EcolC_0247.
- Co2+ [periplasm] -> Co2+ [cytosol]. Cobalt transport in via permease (no H+), encoded by EcolC_0658 or EcolC_4192.
- H+ [periplasm] + Co2+ [cytosol] -> H+ [cytosol] + Co2+ [periplasm]. Cobalt (Co+2) transport out via proton antiport (periplasm), encoded by EcolC_2910 or EcolC_4103.
- H2O [cytosol] + ATP [cytosol] + potassium [periplasm] -> H+ [cytosol] + ADP [cytosol] + Phosphate [cytosol] + potassium [cytosol]. Potassium ABC transporter (periplasm) (EC 3.6.3.10, 3.6.3.12), encoded by EcolC_2958 and EcolC_2959 and EcolC_2960.
- H+ [periplasm] + potassium [cytosol] -> H+ [cytosol] + potassium [periplasm]. Potassium transport out via proton antiport (periplasm), encoded by EcolC_2407 or EcolC_2800 or EcolC_0362 or EcolC_3608.
- H+ [periplasm] + potassium [periplasm] -> H+ [cytosol] + potassium [cytosol]. Potassium transport in via proton symport (periplasm), encoded by (EcolC_2334 and EcolC_0424 and EcolC_4161) or EcolC_2377 or EcolC_4247.
- Mn2+ [cytosol] + H+ [periplasm] -> H+ [cytosol] + Mn2+ [periplasm]. Manganese (Mn+2) transport out via proton antiport (periplasm), encoded by EcolC_4103 or EcolC_2910.
- Mn2+ [periplasm] -> Mn2+ [cytosol]. Manganese transport in via permease (no H+), encoded by EcolC_0658.
- nickel [cytosol] + H2O [cytosol] + ATP [cytosol] -> ADP [cytosol] + H+ [cytosol] + Phosphate [cytosol] + nickel [periplasm]. Nickle (Ni+2) ABC transporter (periplasm) (EC 3.6.3.24), encoded by EcolC_0247.
- nickel [periplasm] -> nickel [cytosol]. Nickel (+2) transport in via permease (no H+), encoded by EcolC_4192.
- nickel [cytosol] + H+ [periplasm] -> H+ [cytosol] + nickel [periplasm]. Nickle (Ni+2) transport out via proton antiport (periplasm), encoded by EcolC_4103 or EcolC_2910.
- H2O [cytosol] + ATP [cytosol] + nickel [periplasm] -> H+ [cytosol] + nickel [cytosol] + ADP [cytosol] + Phosphate [cytosol]. Nickel transport via ABC system (uptake, periplasm) (EC 3.6.3.24), encoded by (EcolC_0240 and EcolC_0239 and EcolC_0238 and EcolC_0237 and EcolC_0236) or EcolC_3769.
- H+ [periplasm] + Nitrite [periplasm] <-> H+ [cytosol] + Nitrite [cytosol]. Nitrite transport in via proton symport, reversible (periplasm), encoded by EcolC_0345 or EcolC_2400.
- Nitrate [periplasm] + Nitrite [cytosol] -> Nitrate [cytosol] + Nitrite [periplasm]. Nitrate transport in via nitrite antiport (periplasm), encoded by EcolC_2400 or EcolC_2187.
- ATP [cytosol] + H2O [cytosol] + Zinc [cytosol] -> ADP [cytosol] + Zinc [periplasm] + H+ [cytosol] + Phosphate [cytosol]. Zinc (Zn+2) ABC transporter, efflux (periplasm) (EC 3.6.3.5), encoded by EcolC_0247.
- Zinc [periplasm] -> Zinc [cytosol]. Zinc transport in via permease (no H+), encoded by EcolC_0658.
- H+ [periplasm] + Zinc [cytosol] -> H+ [cytosol] + Zinc [periplasm]. Zinc (Zn+2) transport out via proton antiport (periplasm), encoded by EcolC_4103 or EcolC_2910.
- ATP [cytosol] + H2O [cytosol] + Zinc [periplasm] -> Phosphate [cytosol] + Zinc [cytosol] + ADP [cytosol] + H+ [cytosol]. Zinc (Zn+2) transport via ABC system (periplasm) (EC 3.6.3.5), encoded by EcolC_1775 and EcolC_1773 and EcolC_1774.

Genes: EcolC_3074, EcolC_3073, EcolC_3072, EcolC_3071, EcolC_0213, EcolC_2536, EcolC_2407, EcolC_0504, EcolC_0247, EcolC_4103, EcolC_2910, EcolC_0658, EcolC_3504, EcolC_2038, EcolC_4192, EcolC_3536, EcolC_3132, EcolC_2317, EcolC_3060, EcolC_2661, EcolC_0304, EcolC_1278, EcolC_0742, EcolC_0741, EcolC_0740, EcolC_0739, EcolC_3052, EcolC_3056, EcolC_3054, EcolC_3055, EcolC_3506, EcolC_3508, EcolC_3507, EcolC_0662, EcolC_3688, EcolC_2958, EcolC_2959, EcolC_2960, EcolC_2334, EcolC_0424, EcolC_4161, EcolC_2377, EcolC_4247, EcolC_2800, EcolC_0362, EcolC_3608, EcolC_3769, EcolC_2899, EcolC_2898, EcolC_2897, EcolC_1257, EcolC_1255, EcolC_1256, EcolC_4101, EcolC_1254, EcolC_2439, EcolC_3638, EcolC_3164, EcolC_0240, EcolC_0239, EcolC_0238, EcolC_0237, EcolC_0236, EcolC_0345, EcolC_2400, EcolC_2187, EcolC_0706, EcolC_0223, EcolC_4268, EcolC_4269, EcolC_4267, EcolC_4266, EcolC_2043, EcolC_2042, EcolC_2041, EcolC_2040, EcolC_2420, EcolC_1775, EcolC_1773, EcolC_1774